One subsystem of AGORA2 Escherichia coli KTE123, a genome-scale metabolic model of Escherichia coli KTE123, version 2.01: 1134 reactions (part 3 of 6).

reaction | equation | compartment | EC | gene rule | PMID
cerivastatin-M1-glucuronide diffusion extracellular to periplasm | cerivastatin-M1-glucuronide [extracellular space] <=> cerivastatin-M1-glucuronide [periplasm] | several | - | - | -
Glucuronate transport in via proton symport cerivastatin-M1-glucuronide, periplasmatic | cerivastatin-M1-glucuronide [periplasm] + H+ [periplasm] => cerivastatin-M1-glucuronide [cytosol] + H+ [cytosol] | several | - | - | -
cerivastatin-M23-glucuronide diffusion extracellular to periplasm | cerivastatin-M23-glucuronide [extracellular space] <=> cerivastatin-M23-glucuronide [periplasm] | several | - | - | -
Glucuronate transport in via proton symport cerivastatin-M23-glucuronide, periplasmatic | cerivastatin-M23-glucuronide [periplasm] + H+ [periplasm] => cerivastatin-M23-glucuronide [cytosol] + H+ [cytosol] | several | - | - | -
Cytidine diffusion extracellular to periplasm | Cytidine [extracellular space] <=> Cytidine [periplasm] | several | - | - | -
Cytidine Transport in via Proton Symport, Reversible, periplasmatic | Cytidine [periplasm] + H+ [periplasm] <=> Cytidine [cytosol] + H+ [cytosol] | several | - | - | -
Deaminated Amiodarone Glucuronide (M14) diffusion extracellular to periplasm | Deaminated Amiodarone Glucuronide (M14) [extracellular space] <=> Deaminated Amiodarone Glucuronide (M14) [periplasm] | several | - | - | -
Glucuronate transport in via proton symport Deaminated Amiodarone Glucuronide (M14), periplasmatic | Deaminated Amiodarone Glucuronide (M14) [periplasm] + H+ [periplasm] => Deaminated Amiodarone Glucuronide (M14) [cytosol] + H+ [cytosol] | several | - | - | -
beta-glucuronidase reaction product export Deaminated Amiodarone (M5), periplasmatic | Deaminated Amiodarone (M5) [cytosol] => Deaminated Amiodarone (M5) [periplasm] | several | - | - | -
Deaminated Amiodarone (M5) diffusion extracellular to periplasm | Deaminated Amiodarone (M5) [extracellular space] <=> Deaminated Amiodarone (M5) [periplasm] | several | - | - | -
2-deoxyadenosine diffusion extracellular to periplasm | 2-deoxyadenosine [extracellular space] <=> 2-deoxyadenosine [periplasm] | several | - | - | -
deoxyadenosine transport in via proton symport reversible, periplasmatic | 2-deoxyadenosine [periplasm] + H+ [periplasm] <=> 2-deoxyadenosine [cytosol] + H+ [cytosol] | several | - | - | -
Diclofenac Acyl Glucuronide diffusion extracellular to periplasm | Diclofenac Acyl Glucuronide [extracellular space] <=> Diclofenac Acyl Glucuronide [periplasm] | several | - | - | -
Glucuronate transport in via proton symport Diclofenac Acyl Glucuronide, periplasmatic | Diclofenac Acyl Glucuronide [periplasm] + H+ [periplasm] => Diclofenac Acyl Glucuronide [cytosol] + H+ [cytosol] | several | - | - | -
beta-glucuronidase reaction product export Diclofenac, periplasmatic | Diclofenac [cytosol] => Diclofenac [periplasm] | several | - | - | -
Diclofenac diffusion extracellular to periplasm | Diclofenac [extracellular space] <=> Diclofenac [periplasm] | several | - | - | -
deoxycholic acid diffusion extracellular to periplasm | deoxycholic acid [extracellular space] <=> deoxycholic acid [periplasm] | several | - | - | -
Deoxycytidine diffusion extracellular to periplasm | Deoxycytidine [extracellular space] <=> Deoxycytidine [periplasm] | several | - | - | -
deoxycytidine transport in via proton symport reversible, periplasmatic | Deoxycytidine [periplasm] + H+ [periplasm] <=> Deoxycytidine [cytosol] + H+ [cytosol] | several | - | - | -
Di-N-Desethylamiodarone Glucuronide Conjugate (DDEA_Glc)  diffusion extracellular to periplasm | Di-N-Desethylamiodarone Glucuronide Conjugate (DDEA_Glc) [extracellular space] <=> Di-N-Desethylamiodarone Glucuronide Conjugate (DDEA_Glc) [periplasm] | several | - | - | -
Glucuronate transport in via proton symport Di-N-Desethylamiodarone Glucuronide Conjugate (DDEA_Glc), periplasmatic | Di-N-Desethylamiodarone Glucuronide Conjugate (DDEA_Glc) [periplasm] + H+ [periplasm] => Di-N-Desethylamiodarone Glucuronide Conjugate (DDEA_Glc) [cytosol] + H+ [cytosol] | several | - | - | -
beta-glucuronidase reaction product export Di-N-Desethylamiodarone (DDEA), periplasmatic | Di-N-Desethylamiodarone (DDEA) [cytosol] => Di-N-Desethylamiodarone (DDEA) [periplasm] | several | - | - | -
Di-N-Desethylamiodarone (DDEA)  diffusion extracellular to periplasm | Di-N-Desethylamiodarone (DDEA) [extracellular space] <=> Di-N-Desethylamiodarone (DDEA) [periplasm] | several | - | - | -
Desmethylastemozole Glucuronide diffusion extracellular to periplasm | Desmethylastemozole Glucuronide [extracellular space] <=> Desmethylastemozole Glucuronide [periplasm] | several | - | - | -
Glucuronate transport in via proton symport Desmethylastemozole Glucuronide, periplasmatic | Desmethylastemozole Glucuronide [periplasm] + H+ [periplasm] => Desmethylastemozole Glucuronide [cytosol] + H+ [cytosol] | several | - | - | -
beta-glucuronidase reaction product export Desmethylastemizole, periplasmatic | Desmethylastemizole [cytosol] => Desmethylastemizole [periplasm] | several | - | - | -
Desmethylastemizole diffusion extracellular to periplasm | Desmethylastemizole [extracellular space] <=> Desmethylastemizole [periplasm] | several | - | - | -
Gemcitabine diffusion extracellular to periplasm | Gemcitabine [extracellular space] <=> Gemcitabine [periplasm] | several | - | - | -
Cytidine Deaminase (Gemcitabine), periplasmatic | Gemcitabine + H2O + H+ => 2,2-Difluorodeoxyuridine + Ammonium | periplasm | - | - | -
2,2-Difluorodeoxyuridine diffusion extracellular to periplasm | 2,2-Difluorodeoxyuridine [extracellular space] <=> 2,2-Difluorodeoxyuridine [periplasm] | several | - | - | -
glycochenodeoxycholate diffusion extracellular to periplasm | glycochenodeoxycholate [extracellular space] <=> glycochenodeoxycholate [periplasm] | several | - | - | -
Deoxyguanosine diffusion extracellular to periplasm | Deoxyguanosine [extracellular space] <=> Deoxyguanosine [periplasm] | several | - | - | -
deoxyguanosine transport in via proton symport, periplasmatic | Deoxyguanosine [periplasm] + H+ [periplasm] => Deoxyguanosine [cytosol] + H+ [cytosol] | several | - | - | -
5,6-Dihydro-5-fluorouracil diffusion extracellular to periplasm | 5,6-Dihydro-5-fluorouracil [extracellular space] <=> 5,6-Dihydro-5-fluorouracil [periplasm] | several | - | - | -
5,6-Dihydro 5-Fluoro Uracil Transport via Faciliated Diffusion, periplasmatic | 5,6-Dihydro-5-fluorouracil [periplasm] <=> 5,6-Dihydro-5-fluorouracil [cytosol] | several | - | - | -
Digoxin 16-Glucuronide diffusion extracellular to periplasm | Digoxin 16-Glucuronide [extracellular space] <=> Digoxin 16-Glucuronide [periplasm] | several | - | - | -
Glucuronate transport in via proton symport Digoxin 16-Glucuronide, periplasmatic | Digoxin 16-Glucuronide [periplasm] + H+ [periplasm] => Digoxin 16-Glucuronide [cytosol] + H+ [cytosol] | several | - | - | -
beta-glucuronidase reaction product export Digoxin, periplasmatic | Digoxin [cytosol] => Digoxin [periplasm] | several | - | - | -
Digoxin diffusion extracellular to periplasm | Digoxin [extracellular space] <=> Digoxin [periplasm] | several | - | - | -
Deoxyinosine diffusion extracellular to periplasm | Deoxyinosine [extracellular space] <=> Deoxyinosine [periplasm] | several | - | - | -
deoxyinosine transport in via proton symport, periplasmatic | Deoxyinosine [periplasm] + H+ [periplasm] => Deoxyinosine [cytosol] + H+ [cytosol] | several | - | - | -
Deleobuvir Glucuronide diffusion extracellular to periplasm | Deleobuvir Glucuronide [extracellular space] <=> Deleobuvir Glucuronide [periplasm] | several | - | - | -
Glucuronate transport in via proton symport Deleobuvir Glucuronide, periplasmatic | Deleobuvir Glucuronide [periplasm] + H+ [periplasm] => Deleobuvir Glucuronide [cytosol] + H+ [cytosol] | several | - | - | -
beta-glucuronidase reaction product export Deleobuvir, periplasmatic | Deleobuvir [cytosol] => Deleobuvir [periplasm] | several | - | - | -
Deleobuvir diffusion extracellular to periplasm | Deleobuvir [extracellular space] <=> Deleobuvir [periplasm] | several | - | - | -
Dimethylamine diffusion extracellular to periplasm | Dimethylamine [extracellular space] <=> Dimethylamine [periplasm] | several | - | - | -
Dimethylamine transport via proton symport, reversible, periplasmatic | Dimethylamine [periplasm] + H+ [periplasm] <=> Dimethylamine [cytosol] + H+ [cytosol] | several | - | - | -
Dimethyl sulfoxide diffusion extracellular to periplasm | Dimethyl sulfoxide [extracellular space] <=> Dimethyl sulfoxide [periplasm] | several | - | - | -
Dimethyl sulfide diffusion extracellular to periplasm | Dimethyl sulfide [extracellular space] <=> Dimethyl sulfide [periplasm] | several | - | - | -
beta-glucuronidase reaction product export 5-O-Desmethyl Donepezil, periplasmatic | 5-O-Desmethyl Donepezil [cytosol] => 5-O-Desmethyl Donepezil [periplasm] | several | - | - | -
5-O-Desmethyl Donepezil diffusion extracellular to periplasm | 5-O-Desmethyl Donepezil [extracellular space] <=> 5-O-Desmethyl Donepezil [periplasm] | several | - | - | -
beta-glucuronidase reaction product export 6-O-Desmethyldonepezil, periplasmatic | 6-O-Desmethyldonepezil [cytosol] => 6-O-Desmethyldonepezil [periplasm] | several | - | - | -
6-O-Desmethyldonepezil diffusion extracellular to periplasm | 6-O-Desmethyldonepezil [extracellular space] <=> 6-O-Desmethyldonepezil [periplasm] | several | - | - | -
Donepezil Metabolite M11 diffusion extracellular to periplasm | Donepezil Metabolite M11 [extracellular space] <=> Donepezil Metabolite M11 [periplasm] | several | - | - | -
Glucuronate transport in via proton symport Donepezil Metabolite M11, periplasmatic | Donepezil Metabolite M11 [periplasm] + H+ [periplasm] => Donepezil Metabolite M11 [cytosol] + H+ [cytosol] | several | - | - | -
Donepezil Metabolite M12 diffusion extracellular to periplasm | Donepezil Metabolite M12 [extracellular space] <=> Donepezil Metabolite M12 [periplasm] | several | - | - | -
Glucuronate transport in via proton symport Donepezil Metabolite M12, periplasmatic | Donepezil Metabolite M12 [periplasm] + H+ [periplasm] => Donepezil Metabolite M12 [cytosol] + H+ [cytosol] | several | - | - | -
Donepezil Metabolite M13 diffusion extracellular to periplasm | Donepezil Metabolite M13 [extracellular space] <=> Donepezil Metabolite M13 [periplasm] | several | - | - | -
Glucuronate transport in via proton symport Donepezil Metabolite M13, periplasmatic | Donepezil Metabolite M13 [periplasm] + H+ [periplasm] => Donepezil Metabolite M13 [cytosol] + H+ [cytosol] | several | - | - | -
Donepezil Metabolite M14 diffusion extracellular to periplasm | Donepezil Metabolite M14 [extracellular space] <=> Donepezil Metabolite M14 [periplasm] | several | - | - | -
Glucuronate transport in via proton symport Donepezil Metabolite M14, periplasmatic | Donepezil Metabolite M14 [periplasm] + H+ [periplasm] => Donepezil Metabolite M14 [cytosol] + H+ [cytosol] | several | - | - | -
beta-glucuronidase reaction product export Donepezil Metabolite M9, periplasmatic | Donepezil Metabolite M9 [cytosol] => Donepezil Metabolite M9 [periplasm] | several | - | - | -
Donepezil Metabolite M9 diffusion extracellular to periplasm | Donepezil Metabolite M9 [extracellular space] <=> Donepezil Metabolite M9 [periplasm] | several | - | - | -
Etravarine Dihydroxylated Glucuronide diffusion extracellular to periplasm | Etravarine Dihydroxylated Glucuronide [extracellular space] <=> Etravarine Dihydroxylated Glucuronide [periplasm] | several | - | - | -
Glucuronate transport in via proton symport Etravarine Dihydroxylated Glucuronide, periplasmatic | Etravarine Dihydroxylated Glucuronide [periplasm] + H+ [periplasm] => Etravarine Dihydroxylated Glucuronide [cytosol] + H+ [cytosol] | several | - | - | -
beta-glucuronidase reaction product export Etravarine Dihydroxylated (M4  M5  M6), periplasmatic | Etravarine Dihydroxylated (M4, M5, M6) [cytosol] => Etravarine Dihydroxylated (M4, M5, M6) [periplasm] | several | - | - | -
Etravarine Dihydroxylated (M4, M5, M6) diffusion extracellular to periplasm | Etravarine Dihydroxylated (M4, M5, M6) [extracellular space] <=> Etravarine Dihydroxylated (M4, M5, M6) [periplasm] | several | - | - | -
Dihydroxyvoriconazole Glucuronide diffusion extracellular to periplasm | Dihydroxyvoriconazole Glucuronide [extracellular space] <=> Dihydroxyvoriconazole Glucuronide [periplasm] | several | - | - | -
Glucuronate transport in via proton symport Dihydroxyvoriconazole Glucuronide, periplasmatic | Dihydroxyvoriconazole Glucuronide [periplasm] + H+ [periplasm] => Dihydroxyvoriconazole Glucuronide [cytosol] + H+ [cytosol] | several | - | - | -
beta-glucuronidase reaction product export Dihydroxyvoriconazole, periplasmatic | Dihydroxyvoriconazole [cytosol] => Dihydroxyvoriconazole [periplasm] | several | - | - | -
Dihydroxyvoriconazole diffusion extracellular to periplasm | Dihydroxyvoriconazole [extracellular space] <=> Dihydroxyvoriconazole [periplasm] | several | - | - | -
2-deoxy-D-ribose diffusion extracellular to periplasm | 2-deoxy-D-ribose [extracellular space] <=> 2-deoxy-D-ribose [periplasm] | several | - | - | -
Deoxyribose transport via ABC system, periplasmatic | ATP [cytosol] + 2-deoxy-D-ribose [periplasm] + H2O [cytosol] => ADP [cytosol] + 2-deoxy-D-ribose [cytosol] + H+ [cytosol] + phosphate [cytosol] | several | - | - | -
Deoxyuridine diffusion extracellular to periplasm | Deoxyuridine [extracellular space] <=> Deoxyuridine [periplasm] | several | - | - | -
deoxyuridine transport in via proton symport, periplasmatic | Deoxyuridine [periplasm] + H+ [periplasm] => Deoxyuridine [cytosol] + H+ [cytosol] | several | - | - | -
Dextrorphan O-Glucuronide diffusion extracellular to periplasm | Dextrorphan O-Glucuronide [extracellular space] <=> Dextrorphan O-Glucuronide [periplasm] | several | - | - | -
Glucuronate transport in via proton symport Dextrorphan O-Glucuronide, periplasmatic | Dextrorphan O-Glucuronide [periplasm] + H+ [periplasm] => Dextrorphan O-Glucuronide [cytosol] + H+ [cytosol] | several | - | - | -
beta-glucuronidase reaction product export Dextrorphan, periplasmatic | Dextrorphan [cytosol] => Dextrorphan [periplasm] | several | - | - | -
Dextrorphan diffusion extracellular to periplasm | Dextrorphan [extracellular space] <=> Dextrorphan [periplasm] | several | - | - | -
Efavirenz Glucuronide diffusion extracellular to periplasm | Efavirenz Glucuronide [extracellular space] <=> Efavirenz Glucuronide [periplasm] | several | - | - | -
Glucuronate transport in via proton symport Efavirenz Glucuronide, periplasmatic | Efavirenz Glucuronide [periplasm] + H+ [periplasm] => Efavirenz Glucuronide [cytosol] + H+ [cytosol] | several | - | - | -
beta-glucuronidase reaction product export Efavirenz, periplasmatic | Efavirenz [cytosol] => Efavirenz [periplasm] | several | - | - | -
Efavirenz diffusion extracellular to periplasm | Efavirenz [extracellular space] <=> Efavirenz [periplasm] | several | - | - | -
Eltrombopag Glucuronide (M2) diffusion extracellular to periplasm | Eltrombopag Glucuronide (M2) [extracellular space] <=> Eltrombopag Glucuronide (M2) [periplasm] | several | - | - | -
Glucuronate transport in via proton symport Eltrombopag Glucuronide (M2), periplasmatic | Eltrombopag Glucuronide (M2) [periplasm] + H+ [periplasm] => Eltrombopag Glucuronide (M2) [cytosol] + H+ [cytosol] | several | - | - | -
Eltrombopag M3 (Glucuronide Conjugate) diffusion extracellular to periplasm | Eltrombopag M3 (Glucuronide Conjugate) [extracellular space] <=> Eltrombopag M3 (Glucuronide Conjugate) [periplasm] | several | - | - | -
Glucuronate transport in via proton symport Eltrombopag M3 (Glucuronide Conjugate), periplasmatic | Eltrombopag M3 (Glucuronide Conjugate) [periplasm] + H+ [periplasm] => Eltrombopag M3 (Glucuronide Conjugate) [cytosol] + H+ [cytosol] | several | - | - | -
Eltrombopag M4 (Glucuronide Conjugate) diffusion extracellular to periplasm | Eltrombopag M4 (Glucuronide Conjugate) [extracellular space] <=> Eltrombopag M4 (Glucuronide Conjugate) [periplasm] | several | - | - | -
Glucuronate transport in via proton symport Eltrombopag M4 (Glucuronide Conjugate), periplasmatic | Eltrombopag M4 (Glucuronide Conjugate) [periplasm] + H+ [periplasm] => Eltrombopag M4 (Glucuronide Conjugate) [cytosol] + H+ [cytosol] | several | - | - | -
beta-glucuronidase reaction product export Eltrombopag, periplasmatic | Eltrombopag [cytosol] => Eltrombopag [periplasm] | several | - | - | -
Eltrombopag diffusion extracellular to periplasm | Eltrombopag [extracellular space] <=> Eltrombopag [periplasm] | several | - | - | -
17beta-estradiol 3-glucosiduronic acid diffusion extracellular to periplasm | 17beta-estradiol 3-glucosiduronic acid [extracellular space] <=> 17beta-estradiol 3-glucosiduronic acid [periplasm] | several | - | - | -
Glucuronate transport in via proton symport estradiol-17-glucuronide, periplasmatic | 17beta-estradiol 3-glucosiduronic acid [periplasm] + H+ [periplasm] => 17beta-estradiol 3-glucosiduronic acid [cytosol] + H+ [cytosol] | several | - | - | -
beta-glucuronidase reaction product export estradiol, periplasmatic | Estradiol c [cytosol] => Estradiol c [periplasm] | several | - | - | -
estradiol diffusion extracellular to periplasm | Estradiol c [extracellular space] <=> Estradiol c [periplasm] | several | - | - | -
16-Glucuronide-estriol diffusion extracellular to periplasm | 16-Glucuronide-estriol [extracellular space] <=> 16-Glucuronide-estriol [periplasm] | several | - | - | -
Glucuronate transport in via proton symport estriol-16-glucuronide, periplasmatic | 16-Glucuronide-estriol [periplasm] + H+ [periplasm] => 16-Glucuronide-estriol [cytosol] + H+ [cytosol] | several | - | - | -
beta-glucuronidase reaction product export estriol, periplasmatic | Estriol c [cytosol] => Estriol c [periplasm] | several | - | - | -
estriol diffusion extracellular to periplasm | Estriol c [extracellular space] <=> Estriol c [periplasm] | several | - | - | -
estrone 3-glucosiduronic acid diffusion extracellular to periplasm | estrone 3-glucosiduronic acid [extracellular space] <=> estrone 3-glucosiduronic acid [periplasm] | several | - | - | -
Glucuronate transport in via proton symport Estrone-3-glucuronide, periplasmatic | estrone 3-glucosiduronic acid [periplasm] + H+ [periplasm] => estrone 3-glucosiduronic acid [cytosol] + H+ [cytosol] | several | - | - | -
estrone diffusion extracellular to periplasm | Estrone cytosol [extracellular space] <=> Estrone cytosol [periplasm] | several | - | - | -
beta-glucuronidase reaction product export estrone, periplasmatic | Estrone cytosol [cytosol] => Estrone cytosol [periplasm] | several | - | - | -
etha[c] diffusion extracellular to periplasm | Ethanolamine [extracellular space] <=> Ethanolamine [periplasm] | several | - | - | -
Ethanolamine transport in via proton symport, periplasmatic | Ethanolamine [periplasm] + H+ [periplasm] => Ethanolamine [cytosol] + H+ [cytosol] | several | - | - | -
ethanesulfonate diffusion extracellular to periplasm | ethanesulfonate [extracellular space] <=> ethanesulfonate [periplasm] | several | - | - | -
ethanesulfonate transport via ABC system, periplasmatic | ATP [cytosol] + ethanesulfonate [periplasm] + H2O [cytosol] => ADP [cytosol] + ethanesulfonate [cytosol] + H+ [cytosol] + phosphate [cytosol] | several | - | - | -
ethanol diffusion extracellular to periplasm | Ethanol [extracellular space] <=> Ethanol [periplasm] | several | - | - | -
ethanol reversible transport via proton symport, periplasmatic | Ethanol [periplasm] + H+ [periplasm] <=> Ethanol [cytosol] + H+ [cytosol] | several | - | - | -
Ezetimibe Glucuronide diffusion extracellular to periplasm | Ezetimibe Glucuronide [extracellular space] <=> Ezetimibe Glucuronide [periplasm] | several | - | - | -
Glucuronate transport in via proton symport Ezetimibe Glucuronide, periplasmatic | Ezetimibe Glucuronide [periplasm] + H+ [periplasm] => Ezetimibe Glucuronide [cytosol] + H+ [cytosol] | several | - | - | -
beta-glucuronidase reaction product export Ezetimibe, periplasmatic | Ezetimibe [cytosol] => Ezetimibe [periplasm] | several | - | - | -
Ezetimibe diffusion extracellular to periplasm | Ezetimibe [extracellular space] <=> Ezetimibe [periplasm] | several | - | - | -
formaldehyde diffusion extracellular to periplasm | formaldehyde [extracellular space] <=> formaldehyde [periplasm] | several | - | - | -
Free Diffusion, periplasmatic | formaldehyde [periplasm] <=> formaldehyde [cytosol] | several | - | - | -
5-Fluorocytosine diffusion extracellular to periplasm | 5-Fluorocytosine [extracellular space] <=> 5-Fluorocytosine [periplasm] | several | - | - | -
5-fluorocytosine transport via Faciliated Diffusion, periplasmatic | 5-Fluorocytosine [periplasm] <=> 5-Fluorocytosine [cytosol] | several | - | - | -
Fe2+ diffusion extracellular to periplasm | Fe2+ [extracellular space] <=> Fe2+ [periplasm] | several | - | - | -
iron (II) transport via ABC system, periplasmatic | ATP [cytosol] + Fe2+ [periplasm] + H2O [cytosol] => ADP [cytosol] + Fe2+ [cytosol] + H+ [cytosol] + phosphate [cytosol] | several | - | - | -
Fe3+ diffusion extracellular to periplasm | Fe3+ [extracellular space] <=> Fe3+ [periplasm] | several | - | - | -
iron (III) transport via ABC system, periplasmatic | ATP [cytosol] + Fe3+ [periplasm] + H2O [cytosol] => ADP [cytosol] + Fe3+ [cytosol] + H+ [cytosol] + phosphate [cytosol] | several | 3.6.3.30 | - | -
iron III transport, periplasmatic | Fe3+ [periplasm] => Fe3+ [cytosol] | several | - | - | -
Ferrichrome diffusion extracellular to periplasm | Ferrichrome [extracellular space] <=> Ferrichrome [periplasm] | several | - | - | -
Ferrichrome transport via ABC module, periplasmatic | ATP [cytosol] + Ferrichrome [periplasm] + H2O [cytosol] => ADP [cytosol] + Ferrichrome [cytosol] + H+ [cytosol] + phosphate [cytosol] | several | 3.6.3.34 | - | -
Folate secretion, periplasmatic | Folate [cytosol] => Folate [periplasm] | several | - | - | -
Folate diffusion extracellular to periplasm | Folate [extracellular space] <=> Folate [periplasm] | several | - | - | -
Formate diffusion extracellular to periplasm | Formate [extracellular space] <=> Formate [periplasm] | several | - | - | -
formate transport via diffusion, periplasmatic | Formate [periplasm] <=> Formate [cytosol] | several | - | - | -
D-Fructuronate diffusion extracellular to periplasm | D-Fructuronate [extracellular space] <=> D-Fructuronate [periplasm] | several | - | - | -
D-fructuronate transport via proton symport, reversible, periplasmatic | D-Fructuronate [periplasm] + H+ [periplasm] <=> D-Fructuronate [cytosol] + H+ [cytosol] | several | - | - | -
D-Fructose diffusion extracellular to periplasm | D-Fructose [extracellular space] <=> D-Fructose [periplasm] | several | - | - | -
D-fructose transport via PEP:Pyr PTS, periplasmatic | D-Fructose [periplasm] + Phosphoenolpyruvate [cytosol] => D-Fructose 1-phosphate [cytosol] + Pyruvate [cytosol] | several | - | - | -
L-Fucose 1-phosphate diffusion extracellular to periplasm | L-Fucose 1-phosphate [extracellular space] <=> L-Fucose 1-phosphate [periplasm] | several | - | - | -
Fucose 1-phosphate transport via phosphate antiport, periplasmatic | L-Fucose 1-phosphate [periplasm] + 2 phosphate [cytosol] <=> L-Fucose 1-phosphate [cytosol] + 2 phosphate [periplasm] | several | - | - | -
Fumarate diffusion extracellular to periplasm | Fumarate [extracellular space] <=> Fumarate [periplasm] | several | - | - | -
Fumarate transport via proton symport (2 H), periplasmatic | Fumarate [periplasm] + 2 H+ [periplasm] => Fumarate [cytosol] + 2 H+ [cytosol] | several | - | - | -
Fumarate transport via diffusion, periplasmatic | Fumarate [cytosol] <=> Fumarate [periplasm] | several | - | - | -
fumarate irreversible transport via symport, periplasmatic | Fumarate [periplasm] + H+ [periplasm] => Fumarate [cytosol] + H+ [cytosol] | several | - | - | -
fluvstatin-glucuronide diffusion extracellular to periplasm | fluvstatin-glucuronide [extracellular space] <=> fluvstatin-glucuronide [periplasm] | several | - | - | -
Glucuronate transport in via proton symport fluvstatin-glucuronide, periplasmatic | fluvstatin-glucuronide [periplasm] + H+ [periplasm] => fluvstatin-glucuronide [cytosol] + H+ [cytosol] | several | - | - | -
des-isopropyl-dihydro-fluvastatin-tetranor-glucuronide diffusion extracellular to periplasm | des-isopropyl-dihydro-fluvastatin-tetranor-glucuronide [extracellular space] <=> des-isopropyl-dihydro-fluvastatin-tetranor-glucuronide [periplasm] | several | - | - | -
Glucuronate transport in via proton symport des-isopropyl-dihydro-fluvastatin-tetranor-glucuronide, periplasmatic | des-isopropyl-dihydro-fluvastatin-tetranor-glucuronide [periplasm] + H+ [periplasm] => des-isopropyl-dihydro-fluvastatin-tetranor-glucuronide [cytosol] + H+ [cytosol] | several | - | - | -
beta-glucuronidase reaction product export des-isopropyl-dihydro-fluvastatin-tetranor, periplasmatic | des-isopropyl-dihydro-fluvastatin-tetranor [cytosol] => des-isopropyl-dihydro-fluvastatin-tetranor [periplasm] | several | - | - | -
des-isopropyl-dihydro-fluvastatin-tetranor diffusion extracellular to periplasm | des-isopropyl-dihydro-fluvastatin-tetranor [extracellular space] <=> des-isopropyl-dihydro-fluvastatin-tetranor [periplasm] | several | - | - | -
beta-glucuronidase reaction product export fluvastatin, periplasmatic | fluvastatin [cytosol] => fluvastatin [periplasm] | several | - | - | -
fluvastatin diffusion extracellular to periplasm | fluvastatin [extracellular space] <=> fluvastatin [periplasm] | several | - | - | -
D-Glucose 6-phosphate diffusion extracellular to periplasm | D-Glucose 6-phosphate [extracellular space] <=> D-Glucose 6-phosphate [periplasm] | several | - | - | -
Glucose-6-phosphate transport via phosphate antiport, periplasmatic | D-Glucose 6-phosphate [periplasm] + 2 phosphate [cytosol] => D-Glucose 6-phosphate [cytosol] + 2 phosphate [periplasm] | several | - | - | -
D-Galactonate diffusion extracellular to periplasm | D-Galactonate [extracellular space] <=> D-Galactonate [periplasm] | several | - | - | -
D-galactonate transport via proton symport, reversible, periplasmatic | D-Galactonate [periplasm] + H+ [periplasm] <=> D-Galactonate [cytosol] + H+ [cytosol] | several | - | - | -
D-Galactarate diffusion extracellular to periplasm | D-Galactarate [extracellular space] <=> D-Galactarate [periplasm] | several | - | - | -
galactarate transport in via proton symport, periplasmatic | D-Galactarate [periplasm] + H+ [periplasm] <=> D-Galactarate [cytosol] + H+ [cytosol] | several | - | - | -
galactitol diffusion extracellular to periplasm | galactitol [extracellular space] <=> galactitol [periplasm] | several | - | - | -
Galactitol transport via PEP:Pyr PTS, periplasmatic | galactitol [periplasm] + Phosphoenolpyruvate [cytosol] => Galactitol 1-phosphate [cytosol] + Pyruvate [cytosol] | several | - | - | -
galacturonate transport in via proton symport, periplasmatic | D-Galacturonate [cytosol] + H+ [cytosol] <=> D-Galacturonate [periplasm] + H+ [periplasm] | several | - | - | -
D-Galacturonate diffusion extracellular to periplasm | D-Galacturonate [extracellular space] <=> D-Galacturonate [periplasm] | several | - | - | -
D-Galactose diffusion extracellular to periplasm | D-Galactose [extracellular space] <=> D-Galactose [periplasm] | several | - | - | -
D-galactose transport via ABC system, periplasmatic | ATP [cytosol] + D-Galactose [periplasm] + H2O [cytosol] => ADP [cytosol] + D-Galactose [cytosol] + H+ [cytosol] + phosphate [cytosol] | several | 3.6.3.17 | - | -
Galactose Transport (Uniport), periplasmatic | D-Galactose [periplasm] <=> D-Galactose [cytosol] | several | - | - | -
D-Galactose Transport via Proton Symport, periplasmatic | D-Galactose [periplasm] + 2 H+ [periplasm] => D-Galactose [cytosol] + 2 H+ [cytosol] | several | - | - | -
D-Glucosamine diffusion extracellular to periplasm | D-Glucosamine [extracellular space] <=> D-Glucosamine [periplasm] | several | - | - | -
D-glucosamine transport via PEP:Pyr PTS, periplasmatic | D-Glucosamine [periplasm] + Phosphoenolpyruvate [cytosol] => D-Glucosamine 6-phosphate [cytosol] + Pyruvate [cytosol] | several | - | - | -
gamma-butyrobetaine transport, periplasmatic | gamma-butyrobetaine [cytosol] => gamma-butyrobetaine [periplasm] | several | - | - | -
Glycocholate diffusion extracellular to periplasm | glycocholate [extracellular space] <=> glycocholate [periplasm] | several | - | - | -
glucuronide-conjugate of 3-methoxy-acetaminophen diffusion extracellular to periplasm | glucuronide-conjugate of 3-methoxy-acetaminophen [extracellular space] <=> glucuronide-conjugate of 3-methoxy-acetaminophen [periplasm] | several | - | - | -
Glucuronate transport in via proton symport glucuronide-conjugate of 3-methoxy-acetaminophen, periplasmatic | glucuronide-conjugate of 3-methoxy-acetaminophen [periplasm] + H+ [periplasm] => glucuronide-conjugate of 3-methoxy-acetaminophen [cytosol] + H+ [cytosol] | several | - | - | -
D-gluconate diffusion extracellular to periplasm | D-gluconate [extracellular space] <=> D-gluconate [periplasm] | several | - | - | -
D-gluconate transport via proton symport, reversible, periplasmatic | D-gluconate [periplasm] + H+ [periplasm] <=> D-gluconate [cytosol] + H+ [cytosol] | several | - | - | -
D-glucarate(2-) diffusion extracellular to periplasm | D-glucarate(2-) [extracellular space] <=> D-glucarate(2-) [periplasm] | several | - | - | -
glucarate transport in via proton symport, periplasmatic | D-glucarate(2-) [periplasm] + H+ [periplasm] <=> D-glucarate(2-) [cytosol] + H+ [cytosol] | several | - | - | -
D-glucuronate diffusion extracellular to periplasm | D-glucuronate [extracellular space] <=> D-glucuronate [periplasm] | several | - | - | -
glucuronate transport in via proton symport, periplasmatic | D-glucuronate [periplasm] + H+ [periplasm] <=> D-glucuronate [cytosol] + H+ [cytosol] | several | - | - | -
D-glucose diffusion extracellular to periplasm | D-glucose [extracellular space] <=> D-glucose [periplasm] | several | - | - | -
D-glucose transport via ABC system, periplasmatic | ATP [cytosol] + D-glucose [periplasm] + H2O [cytosol] => ADP [cytosol] + D-glucose [cytosol] + H+ [cytosol] + phosphate [cytosol] | several | 3.6.3.17 | - | -
D-glucose transport via PEP:Pyr PTS, periplasmatic | D-glucose [periplasm] + Phosphoenolpyruvate [cytosol] => D-Glucose 6-phosphate [cytosol] + Pyruvate [cytosol] | several | - | - | -
D-glucose transport in via proton symport, periplasmatic | D-glucose [periplasm] + H+ [periplasm] => D-glucose [cytosol] + H+ [cytosol] | several | - | - | -
L-glutamine diffusion extracellular to periplasm | L-glutamine [extracellular space] <=> L-glutamine [periplasm] | several | - | - | -
L-glutamine transport via ABC system, periplasmatic | ATP [cytosol] + L-glutamine [periplasm] + H2O [cytosol] => ADP [cytosol] + L-glutamine [cytosol] + H+ [cytosol] + phosphate [cytosol] | several | 3.6.3.21 | - | -
L-glutamine reversible transport via proton symport, periplasmatic | L-glutamine [periplasm] + H+ [periplasm] <=> L-glutamine [cytosol] + H+ [cytosol] | several | - | - | -
Galantamine Glucuronide diffusion extracellular to periplasm | Galantamine Glucuronide [extracellular space] <=> Galantamine Glucuronide [periplasm] | several | - | - | -
Glucuronate transport in via proton symport Galantamine Glucuronide, periplasmatic | Galantamine Glucuronide [periplasm] + H+ [periplasm] => Galantamine Glucuronide [cytosol] + H+ [cytosol] | several | - | - | -
beta-glucuronidase reaction product export Galantamine, periplasmatic | Galantamine [cytosol] => Galantamine [periplasm] | several | - | - | -
Galantamine diffusion extracellular to periplasm | Galantamine [extracellular space] <=> Galantamine [periplasm] | several | - | - | -
L-glutamate diffusion extracellular to periplasm | L-glutamate [extracellular space] <=> L-glutamate [periplasm] | several | - | - | -
L-glutamate transport via ABC system, periplasmatic | ATP [cytosol] + L-glutamate [periplasm] + H2O [cytosol] => ADP [cytosol] + L-glutamate [cytosol] + H+ [cytosol] + phosphate [cytosol] | several | 3.6.3.21 | - | -
L-glutamate transport in via proton symport, periplasmatic | L-glutamate [periplasm] + H+ [periplasm] => L-glutamate [cytosol] + H+ [cytosol] | several | - | - | -
Major Facilitator (Mfs) Tcdb:2.A.18.6.3, periplasmatic | L-glutamate [periplasm] + Sodium [periplasm] => L-glutamate [cytosol] + Sodium [cytosol] | several | - | - | -
Glycyl-L-asparagine diffusion extracellular to periplasm | Glycyl-L-asparagine [extracellular space] <=> Glycyl-L-asparagine [periplasm] | several | - | - | -
Glycyl-L-asparagine transport via ABC system, periplasmatic | ATP [cytosol] + Glycyl-L-asparagine [periplasm] + H2O [cytosol] => ADP [cytosol] + Glycyl-L-asparagine [cytosol] + H+ [cytosol] + phosphate [cytosol] | several | - | - | -
Glycyl-L-aspartate diffusion extracellular to periplasm | Glycyl-L-aspartate [extracellular space] <=> Glycyl-L-aspartate [periplasm] | several | - | - | -
Glycyl-L-aspartate transport via ABC system, periplasmatic | ATP [cytosol] + Glycyl-L-aspartate [periplasm] + H2O [cytosol] => ADP [cytosol] + Glycyl-L-aspartate [cytosol] + H+ [cytosol] + phosphate [cytosol] | several | - | - | -
glycine betaine diffusion extracellular to periplasm | glycine betaine [extracellular space] <=> glycine betaine [periplasm] | several | - | - | -
Glycine betaine transport via ABC system, periplasmatic | ATP [cytosol] + glycine betaine [periplasm] + H2O [cytosol] => ADP [cytosol] + glycine betaine [cytosol] + H+ [cytosol] + phosphate [cytosol] | several | - | - | -
Glycine betaine transport via proton symport, reversible, periplasmatic | glycine betaine [periplasm] + H+ [periplasm] <=> glycine betaine [cytosol] + H+ [cytosol] | several | - | - | -

Subsystem: Transport, periplasmatic